# Cyanoamino acid metabolism - Amycolatopsis mediterranei RB
KEGG pathway amz00460
Organism: Amycolatopsis mediterranei RB (Prokaryotes > Bacteria > Actinomycetota > Amycolatopsis)
The steps and any description are KEGG's general ones. This genome's genes are matched to them by orthology.
Class: Metabolism > Metabolism of other amino acids

Reactions
L-Asparagine => L-Aspartate. L-Asparagine + H2O <=> L-Aspartate + Ammonia (R00485, EC 3.5.1.1). Catalysed by L-asparaginase: ansA (B737_1721).
3-Cyano-L-alanine => gamma-Glutamyl-beta-cyanoalanine. 3-Cyano-L-alanine + L-Glutamate <=> gamma-Glutamyl-beta-cyanoalanine + H2O (R03970, EC 2.3.2.2). Catalysed by gamma-glutamyltranspeptidase / glutathione hydrolase: B737_5462, ggt (B737_0105), ggt (B737_2736).
3-Aminopropiononitrile => gamma-Glutamyl-beta-aminopropiononitrile. 3-Aminopropiononitrile + L-Glutamate <=> gamma-Glutamyl-beta-aminopropiononitrile + H2O (R03971, EC 2.3.2.2). Catalysed by gamma-glutamyltranspeptidase / glutathione hydrolase: B737_5462, ggt.
Dhurrin => (S)-4-Hydroxymandelonitrile. Dhurrin + H2O <=> (S)-4-Hydroxymandelonitrile + beta-D-Glucose (R10035, EC 3.2.1.21). Catalysed by beta-glucosidase: bglX (B737_1706), B737_4296, bglX (B737_5187), B737_7157, bglX (B737_7268), B737_7462, B737_0937, B737_1288, B737_8484, B737_3954; beta-glucosidase: bglB (B737_2418), bglB (B737_5136), bglB (B737_3813), bglB (B737_0084), bglB (B737_7998), bglB (B737_8241).
Glycine <=> L-Serine. 5,10-Methylenetetrahydrofolate + Glycine + H2O <=> Tetrahydrofolate + L-Serine (R00945, EC 2.1.2.1). Catalysed by glycine hydroxymethyltransferase: glyA (B737_1804), glyA (B737_7442), glyA (B737_8627).
Prunasin => Mandelonitrile. Prunasin + H2O <=> Mandelonitrile + D-Glucose (R02558, EC 3.2.1.21). Catalysed by beta-glucosidase: bglX, B737_4296, B737_7157, B737_7462, B737_0937, B737_1288, B737_8484, B737_3954; beta-glucosidase: bglB.
Amygdalin => Prunasin. Prunasin + D-Glucose <=> Amygdalin + H2O (R02985, EC 3.2.1.21). Catalysed by beta-glucosidase: bglX, B737_4296, B737_7157, B737_7462, B737_0937, B737_1288, B737_8484, B737_3954; beta-glucosidase: bglB.
Lotaustralin => (2R)-2-Hydroxy-2-methylbutanenitrile. Lotaustralin + H2O <=> (2R)-2-Hydroxy-2-methylbutanenitrile + beta-D-Glucose (R10039, EC 3.2.1.21). Catalysed by beta-glucosidase: bglX, B737_4296, B737_7157, B737_7462, B737_0937, B737_1288, B737_8484, B737_3954; beta-glucosidase: bglB.
Linamarin => Acetone cyanohydrin. Linamarin + H2O <=> Acetone cyanohydrin + beta-D-Glucose (R10040, EC 3.2.1.21). Catalysed by beta-glucosidase: bglX, B737_4296, B737_7157, B737_7462, B737_0937, B737_1288, B737_8484, B737_3954; beta-glucosidase: bglB.
